Path2Models BMID000000142499: Reactions with no subsystem
Organism: Candidatus Kinetoplastibacterium galatii TCC219
10 reactions and 16 genes.

- pyruvate + 2-Hydroxyethyl-ThPP <=> H(+) + 2-acetyllactate + Thiamine diphosphate in the intracellular. 2-Acetolactate pyruvate-lyase (carboxylating) (EC 2.2.1.6), encoded by ST1E_0893 or ST1E_0895. KEGG R03050, R04672.
- 2 H(+) + 2-oxoglutarate + Enzyme N6-(lipoyl)lysine <=> CO(2) + [Dihydrolipoyllysine-residue succinyltransferase] S-succinyldihydrolipoyllysine in the intracellular. 2-oxoglutarate:[dihydrolipoyllysine-residue succinyltransferase]-lipoyllysine 2-oxidoreductase (decarboxylating, acceptor-succinylating) (EC 1.2.4.2), encoded by ST1E_0607 or ST1E_0785 or ST1E_0786 or ST1E_0787. KEGG R01700.
- CoA + pyruvate + NAD(+) <=> NADH(2-) + CO(2) + acetyl-CoA(4-) in the intracellular. pyruvate:NAD+ 2-oxidoreductase (CoA-acetylating) (EC 1.2.1.-, 1.2.1.51, 1.2.4.1, 1.8.1.4, 2.3.1.12), encoded by ST1E_0604 or ST1E_0606 or ST1E_0607 or ST1E_0785. KEGG R00209.
- acetyl-CoA(4-) + Carboxybiotin-carboxyl-carrier protein <=> malonyl-CoA(5-) + Holo-[carboxylase] in the intracellular. Acetyl-CoA:carbon-dioxide ligase (ADP-forming) (EC 6.4.1.2), encoded by ST1E_0045 or ST1E_0046 or ST1E_0439 or ST1E_0837. KEGG R04386.
- ATP + bicarbonate + Holo-[carboxylase] <=> Carboxybiotin-carboxyl-carrier protein + ADP + phosphate in the intracellular. biotin-carboxyl-carrier-protein:carbon-dioxide ligase (ADP-forming) (EC 6.3.4.14), encoded by ST1E_0045 or ST1E_0046 or ST1E_0439 or ST1E_0837. KEGG R04385.
- CoA + 2-oxoglutarate + NAD(+) <=> NADH(2-) + CO(2) + succinyl-CoA(5-) in the intracellular. 2-Oxoglutarate dehydrogenase complex (EC 1.2.1.52, 1.2.4.2, 1.8.1.4, 2.3.1.61), encoded by ST1E_0607 or ST1E_0785 or ST1E_0786 or ST1E_0787. KEGG R08549.
- NAD(+) + (2R,3S)-3-isopropylmalate(2-) <=> NADH(2-) + CO(2) + 4-methyl-2-oxopentanoate in the intracellular. RXN-13158.c (EC 1.1.1.85), encoded by ST1E_0503. KEGG R10052.
- 3 H(+) + 2 NADH(2-) + L-histidine zwitterion <=> L-histidinol(1+) + H2O + 2 NAD(+) in the intracellular. L-Histidinol:NAD+ oxidoreductase (EC 1.1.1.23), encoded by ST1E_0252. KEGG R01158.
- (2S)-2-isopropylmalate(2-) <=> (2R,3S)-3-isopropylmalate(2-) in the intracellular. 3-isopropylmalate dehydratase (EC 4.2.1.33), encoded by ST1E_0501 or ST1E_0502. KEGG R10170.
- glycine + L-tyrosine zwitterion + L-aspartate(1-) + L-lysinium(1+) + L-threonine zwitterion + L-isoleucine zwitterion + L-leucine zwitterion + L-valine zwitterion + L-argininium(1+) + L-asparagine zwitterion + glutamate(1-) + L-glutamine zwitterion + L-proline + L-histidine zwitterion + L-alanine zwitterion + L-serine + L-cysteine zwitterion + L-methionine zwitterion + L-phenylalanine + L-tryptophan zwitterion + AMP + GMP(3-) + CMP + UMP(2-) + dAMP + dGMP(2-) + dCMP(2-) + dTMP + glycogen + ATP => ADP + phosphate + biomass in the biomass. BIOMASS_REACTION, no gene assigned.

Genes: ST1E_0045, ST1E_0046, ST1E_0439, ST1E_0837, ST1E_0893, ST1E_0895, ST1E_0604, ST1E_0606, ST1E_0607, ST1E_0785, ST1E_0786, ST1E_0787, ST1E_0503, ST1E_0501, ST1E_0502, ST1E_0252